Path2Models BMID000000142037: Valine, leucine and isoleucine biosynthesis
Organism: Clostridium botulinum (strain ATCC 19397 / Type A)
12 reactions and 6 genes.
The model assigns no subsystems; reactions are grouped by the KEGG pathway of their KEGG reaction, so a group may be only a fragment of its pathway. Arrows are two-way because the pipeline did not curate directions.

- 2,3-dihydroxy-3-methylbutanoate <-> H2O + 3-methyl-2-oxobutanoate in the intracellular. 2,3-Dihydroxy-3-methylbutanoate hydro-lyase (EC 4.2.1.9), encoded by CLB_0335 or MetaCyc_GH1E_323_MONOMER.
- 3-methyl-2-oxobutanoate + L-glutamate <-> L-valine zwitterion + 2-oxoglutarate in the intracellular. L-Valine:2-oxoglutarate aminotransferase (EC 2.6.1.42, 2.6.1.6), encoded by CLB_2697 or MetaCyc_GH1E_2666_MONOMER.
- 2-oxoglutarate + L-isoleucine zwitterion <-> (S)-3-methyl-2-oxovalerate + L-glutamate in the intracellular. L-Isoleucine:2-oxoglutarate aminotransferase (EC 2.6.1.42, 2.6.1.67), encoded by CLB_2697 or MetaCyc_GH1E_2666_MONOMER.
- H2O + (S)-3-methyl-2-oxovalerate <-> (2R,3R)-2,3-dihydroxy-3-methylpentanoate in the intracellular. (R)-2,3-Dihydroxy-3-methylpentanoate hydro-lyase (EC 4.2.1.9), encoded by CLB_0335 or MetaCyc_GH1E_323_MONOMER.
- H2O + L-isoleucine zwitterion + NAD(+) <-> H(+) + NADH(2-) + NH4(+) + (S)-3-methyl-2-oxovalerate in the intracellular. L-Isoleucine:NAD+ oxidoreductase(deaminating) (EC 1.4.1.9), encoded by CLB_2697.
- H(+) + NADH(2-) + NH4(+) + 4-methyl-2-oxopentanoate <-> L-leucine zwitterion + H2O + NAD(+) in the intracellular. L-leucine:NAD+ oxidoreductase (deaminating) (EC 1.4.1.9), encoded by CLB_2697.
- 4-methyl-2-oxopentanoate + L-glutamate <-> L-leucine zwitterion + 2-oxoglutarate in the intracellular. L-Leucine:2-oxoglutarate aminotransferase (EC 2.6.1.42, 2.6.1.6, 2.6.1.67), encoded by CLB_2697 or MetaCyc_GH1E_2666_MONOMER.
- H(+) + NADH(2-) + NH4(+) + 3-methyl-2-oxobutanoate <-> L-valine zwitterion + H2O + NAD(+) in the intracellular. L-Valine:NAD+ oxidoreductase(deaminating) (EC 1.4.1.23, 1.4.1.9), encoded by CLB_2697.
- 3-methyl-2-oxobutanoate + L-alanine zwitterion <-> L-valine zwitterion + pyruvate in the intracellular. L-Valine:pyruvate aminotransferase (EC 2.6.1.66), encoded by CLB_2697.
- H(+) + 2-oxobutanoate + pyruvate <-> (S)-2-hydroxy-2-ethyl-3-oxobutanoate + CO(2) in the intracellular. pyruvate:2-oxobutanoate acetaldehydetransferase (decarboxylating) (EC 2.2.1.6, 4.1.3.18), no gene assigned.
- H(+) + 2 pyruvate <-> CO(2) + 2-acetyllactate in the intracellular. pyruvate:pyruvate acetaldehydetransferase (decarboxylating) (EC 2.2.1.6, 4.1.3.18), no gene assigned.
- NH4(+) + 2-oxobutanoate <-> L-threonine zwitterion in the intracellular. L-threonine ammonia-lyase (2-oxobutanoate-forming) (EC 4.3.1.19), encoded by CLB_3562 or MetaCyc_GH1E_3527_MONOMER.

Genes: CLB_3562, MetaCyc_GH1E_3527_MONOMER, CLB_2697, MetaCyc_GH1E_2666_MONOMER, CLB_0335, MetaCyc_GH1E_323_MONOMER